One subsystem of AGORA 1.03 Sulfolobus solfataricus P2, a genome-scale metabolic model of Sulfolobus solfataricus P2: 24 reactions and 17 genes.

reaction | equation | compartment | EC | gene rule | PMID
Cobinamide adenyltransferase | ATP + Cobinamide + H+ <=> Adenosyl cobinamide + triphosphate(5-) | cytosol | 2.5.1.17 | unknown gene | -
adenosylcobinamide amidohydrolase | adenosyl-cobyric acid + 1-Aminopropan-2-ol <=> Adenosyl cobinamide + H2O | cytosol | - | g.637.peg.910 | -
Adenosyl cobinamide kinase | Adenosyl cobinamide + ATP => Adenosyl cobinamide phosphate + ADP + H+ | cytosol | 2.7.1.156 | unknown gene | -
Adenosyl cobinamide phosphate guanyltransferase | Adenosyl cobinamide phosphate + GTP + H+ => Adenosine-GDP-cobinamide + Diphosphate | cytosol | 2.7.7.62 | unknown gene | -
Adenosylcobalamin 5-phosphate synthase | Adenosine-GDP-cobinamide + N1-(alpha-D-ribosyl)-5,6-dimethylbenzimidazole => Adenosylcobalamin + GMP + H+ | cytosol | 2.7.8.26 | 273057.1.peg.2961 | -
precorrin-6Y C5,15-methyltransferase (decarboxylating) | 2 S-Adenosyl-L-methionine + cobalt-dihydro-precorrin 6 => 2 S-Adenosyl-L-homocysteine + CO2 + cobalt-precorrin 8 + H+ | cytosol | 2.1.1.132 | 273057.1.peg.2094 | -
S adenosyl L methionine precorrin 1 C methyltransferase | S-Adenosyl-L-methionine + Precorrin 1 <=> S-Adenosyl-L-homocysteine + dihydrosirohydrochlorin | cytosol | - | g.637.peg.1386 or g.637.peg.1322 | -
S adenosyl L methionine uroporphyrinogen III C methyltransferase | S-Adenosyl-L-methionine + Uroporphyrinogen III <=> S-Adenosyl-L-homocysteine + H+ + Precorrin 1 | cytosol | - | g.637.peg.1386 or g.637.peg.1322 | -
precorrin-2 C20-methyltransferase | S-Adenosyl-L-methionine + dihydrosirohydrochlorin => S-Adenosyl-L-homocysteine + H+ + Precorrin 3 A | cytosol | 2.1.1.130 | g.637.peg.1677 | -
sirohydrochlorin cobaltochelatase | Co2+ + dihydrosirohydrochlorin => cobalt-precorrin 2 + 3 H+ | cytosol | 4.99.1.3 | 273057.1.peg.2097 or 273057.1.peg.371 | -
precorrin-2 C20-methyltransferase | S-Adenosyl-L-methionine + cobalt-precorrin 2 => S-Adenosyl-L-homocysteine + cobalt-precorrin 3 + H+ | cytosol | 2.1.1.151 | g.637.peg.1677 | -
precorrin-3B C17-methyltransferase | S-Adenosyl-L-methionine + cobalt-precorrin 3 => S-Adenosyl-L-homocysteine + cobalt-precorrin 4 | cytosol | 2.1.1.131 | g.637.peg.1840 | -
precorrin-4 C11-methyltransferase | S-Adenosyl-L-methionine + cobalt-precorrin 4 => S-Adenosyl-L-homocysteine + cobalt-precorrin 5 + H+ | cytosol | 2.1.1.133 | g.637.peg.1571 | -
precorrin-8X methylmutase | cobalt-precorrin 8 <=> Cobyrinate | cytosol | 5.4.99.60 | 273057.1.peg.2097 | -
Cob(II)yrinate a,c-diamide synthase (glutamine-hydrolysing) | 2 ATP + Cobyrinate + 2 L-glutamine + H2O => 2 ADP + Cob(II)yrinate a,c diamide + 2 L-glutamate(1-) + H+ + Diphosphate | cytosol | - | 273057.1.peg.366 | -
cob(II)yrinic acid a,c-diamide reductase | 2 Cob(II)yrinate a,c diamide + NADH => 2 Cob(I)yrinate a,c diamide + H+ + NAD+ | cytosol | - | 273057.1.peg.339 or 273057.1.peg.534 | -
cob(I)yrinic acid a,c-diamide adenosyltransferase | ATP + Cob(I)yrinate a,c diamide + H+ => Adenosyl cobyrinate diamide + triphosphate(5-) | cytosol | 2.5.1.17 | 273057.1.peg.339 or 273057.1.peg.534 | -
adenosylcobyric acid synthase (glutamine-hydrolysing) | Adenosyl cobyrinate diamide + 4 ATP + 4 L-glutamine + 4 H2O => adenosyl-cobyric acid + 4 ADP + 4 L-glutamate(1-) + 4 H+ + 4 phosphate | cytosol | 6.3.5.10 | 273057.1.peg.2960 | -
adenosylcobinamide-phosphate synthase | adenosyl-cobyric acid + 1-Aminopropan-2-ol + ATP => Adenosyl cobinamide + ADP + H+ + phosphate | cytosol | 6.3.1.10 | g.637.peg.2027 | -
adenosylcobinamide-phosphate synthase | adenosyl-cobyric acid + D-1-Aminopropan-2-ol O-phosphate + ATP => Adenosyl cobinamide phosphate + ADP + H+ + phosphate | cytosol | 6.3.1.10 | 273057.1.peg.2962 | -
precorrin-3B C17-methyltransferase | S-Adenosyl-L-methionine + Precorrin 3B => S-Adenosyl-L-homocysteine + 3 H+ + Precorrin 4 | cytosol | 2.1.1.131 | g.637.peg.1840 | -
precorrin-4 C11-methyltransferase | S-Adenosyl-L-methionine + Precorrin 4 => S-Adenosyl-L-homocysteine + H+ + Precorrin 5 | cytosol | 2.1.1.133 | g.637.peg.1571 | -
precorrin-8X methylmutase | H+ + Precorrin 8 => Hydrogenobyrinate | cytosol | 5.4.99.61 | g.637.peg.1004 | -
alpha-ribazole 5-phosphate phosphatase | N1-(5-Phospho-alpha-D-ribosyl)-5,6-dimethylbenzimidazole + H2O => phosphate + N1-(alpha-D-ribosyl)-5,6-dimethylbenzimidazole | cytosol | 3.1.3.73 | unknown gene | -

Genes: g.637.peg.910, g.637.peg.2027, 273057.1.peg.2962, 273057.1.peg.2960, 273057.1.peg.2961, g.637.peg.1677, g.637.peg.1840, g.637.peg.1571, 273057.1.peg.2094, 273057.1.peg.2097, 273057.1.peg.339, 273057.1.peg.534, 273057.1.peg.366, g.637.peg.1386, g.637.peg.1322, g.637.peg.1004, 273057.1.peg.371

Subsystem: Vitamin B12 metabolism